ATP-driven transport in an organism or community that the file does not name
Subsystem of SRR9275479.asm1 (Gibbons-Lab/2021_microbiome_course_data), a genome-scale metabolic model of an organism or community that the file does not name. It holds 12 reactions and 17 genes.
The model file names no subsystems; reactions are grouped by the subsystem or pathway that their identifiers have in BiGG, VMH, KEGG or MetaCyc, so a group may be only a fragment of its pathway.

1. L-arginine transport via ABC system, EC 3.6.3.21
   L-Arginine [extracellular space] + ATP [cytosol] + H2O [cytosol] => ADP [cytosol] + L-Arginine [cytosol] + H+ [cytosol] + Phosphate [cytosol]
   Genes: k141_15_41 or k141_28_153 or k141_28_49 or k141_28_50 or (k141_28_49 and k141_28_50) or (k141_28_47 and k141_28_49 and k141_28_50)

2. L-asparagine transport via ABC system
   L-Asparagine [extracellular space] + ATP [cytosol] + H2O [cytosol] => ADP [cytosol] + L-Asparagine [cytosol] + H+ [cytosol] + Phosphate [cytosol]
   Genes: k141_15_41 or k141_28_153 or k141_28_49 or k141_28_50

3. Glycine transport via ABC system
   ATP [cytosol] + Glycine [extracellular space] + H2O [cytosol] => ADP [cytosol] + Glycine [cytosol] + H+ [cytosol] + Phosphate [cytosol]
   Genes: k141_15_41 or k141_28_153 or k141_28_49 or k141_28_50

4. L-lysine transport via ABC system, EC 3.6.3.21
   ATP [cytosol] + H2O [cytosol] + L-Lysine [extracellular space] => ADP [cytosol] + H+ [cytosol] + L-Lysine [cytosol] + Phosphate [cytosol]
   Genes: k141_15_41 or k141_28_123 or k141_28_153 or k141_28_49 or k141_28_50

5. NAabc
   ATP [cytosol] + H2O [cytosol] + Sodium [extracellular space] => ADP [cytosol] + H+ [cytosol] + Sodium [cytosol] + Phosphate [cytosol]
   Genes: k141_31_78 or k141_31_89 or k141_35_63

6. NO3abc
   ATP [cytosol] + H2O [cytosol] + Nitrate [extracellular space] => ADP [cytosol] + H+ [cytosol] + Nitrate [cytosol] + Phosphate [cytosol]
   Genes: k141_31_225

7. PHEabc
   ATP [cytosol] + H2O [cytosol] + L-Phenylalanine [extracellular space] => ADP [cytosol] + H+ [cytosol] + L-Phenylalanine [cytosol] + Phosphate [cytosol]
   Genes: k141_15_41 or k141_28_153 or k141_28_49 or k141_28_50

8. Raffinose transport via ABC system (import)
   ATP [cytosol] + H2O [cytosol] + Raffinose [extracellular space] => ADP [cytosol] + H+ [cytosol] + Phosphate [cytosol] + Raffinose [cytosol]
   Genes: k141_30_41 and k141_30_42

9. L-serine transport via ABC system
   ATP [cytosol] + H2O [cytosol] + L-Serine [extracellular space] => ADP [cytosol] + H+ [cytosol] + Phosphate [cytosol] + L-Serine [cytosol]
   Genes: k141_15_41 or k141_28_153 or k141_28_49 or k141_28_50

10. L-threonine transport via ABC system
   ATP [cytosol] + H2O [cytosol] + L-Threonine [extracellular space] => ADP [cytosol] + H+ [cytosol] + Phosphate [cytosol] + L-Threonine [cytosol]
   Genes: k141_15_41 or k141_28_153 or k141_28_49 or k141_28_50 or (k141_28_181 and k141_28_182 and k141_28_183 and k141_28_184 and k141_28_185)

11. TRPabc
   ATP [cytosol] + H2O [cytosol] + L-Tryptophan [extracellular space] => ADP [cytosol] + H+ [cytosol] + Phosphate [cytosol] + L-Tryptophan [cytosol]
   Genes: k141_15_41 or k141_28_153 or k141_28_49 or k141_28_50

12. TYRabc
   ATP [cytosol] + H2O [cytosol] + L-Tyrosine [extracellular space] => ADP [cytosol] + H+ [cytosol] + Phosphate [cytosol] + L-Tyrosine [cytosol]
   Genes: k141_15_41 or k141_28_153 or k141_28_49 or k141_28_50

Genes: k141_15_41, k141_28_153, k141_28_49, k141_28_50, k141_28_47, k141_28_123, k141_31_78, k141_31_89, k141_35_63, k141_31_225, k141_30_41, k141_30_42, k141_28_181, k141_28_182, k141_28_183, k141_28_184, k141_28_185